pyrimidine deoxyribonucleotides de novo biosynthesis III in Lachnospiraceae bacterium
Subsystem of Generated by homology with MetaCyc database (JunGeng/Microbiota-D3), a genome-scale metabolic model of Lachnospiraceae bacterium. It holds 3 reactions and 2 genes.

reaction | equation | compartment | EC | gene rule | PMID
DTDPKIN-RXN: dTDP kinase | ATP + dTDP => ADP + dTTP | system | 2.7.4.6 | WP_009256119.1 | -
CDPREDUCT-RXN: CDP reductase | CDP + Red-Thioredoxin => dCDP + Ox-Thioredoxin + H2O | system | 1.17.4.1 | WP_009255624.1 | -
DCDPKIN-RXN: dCDP kinase | ATP + dCDP => ADP + dCTP | system | 2.7.4.6 | WP_009256119.1 | -